Styrene degradation in Zea mays
Subsystem of iRS1563 (opencobra/m_model_collection), a genome-scale metabolic model of Zea mays. It holds 3 reactions and 9 genes.
The model file names no subsystems; reactions are grouped by the subsystem or pathway that their identifiers have in BiGG, VMH, KEGG or MetaCyc, so a group may be only a fragment of its pathway.

1. rxn03750 (R05450_c)
   NADH + 2-Hydroxyphenylacetate + H+ + Oxygen <=> Homogentisate + NAD+ + H2O  (cytoplasm)
   Genes: LOC100217271 and LOC100280032

2. rxn06921 (R05488_c)
   NADPH + FAD + 3 H+ + Oxygen + Styrene <=> FADH2 + H2O + Styrene oxide + NADP+  (cytoplasm)
   Genes: LOC541990 or LOC541990 or LOC100216831 or LOC541990 or LOC103650740 or LOC542587 or LOC103650740 or LOC542587 or LOC541990 or LOC541990 or LOC541828 or LOC541991

3. phenylacetonitrile aminohydrolase (R07855_c)
   2 H2O + Phenylacetonitrile => Phenylacetic acid + NH3  (cytoplasm)
   Genes: LOC100284200

Genes: LOC100217271, LOC100280032, LOC541990, LOC100216831, LOC103650740, LOC542587, LOC541828, LOC541991, LOC100284200